Pyruvate metabolism in Planctomyces limnophilus (strain ATCC 43296 / DSM 3776 / IFAM 1008 / 290)
Subsystem of Path2Models BMID000000140690, a genome-scale metabolic model of Planctomyces limnophilus (strain ATCC 43296 / DSM 3776 / IFAM 1008 / 290). It holds 33 reactions and 31 genes.
The model assigns no subsystems; reactions are grouped by the KEGG pathway of their KEGG reaction, so a group may be only a fragment of its pathway. Arrows are two-way because the pipeline did not curate directions.

1. ATP:acetate phosphotransferase, EC 2.7.2.1, 2.7.2.15
   acetyl phosphate(2-) + ADP <-> acetate + ATP  (intracellular)
   Genes: Plim_1754

2. Acetaldehyde:NAD+ oxidoreductase, EC 1.17.1.4, 1.2.1.18, 1.2.1.19, 1.2.1.21, 1.2.1.22, 1.2.1.24, 1.2.1.28, 1.2.1.3, 1.2.1.31, 1.2.1.32, 1.2.1.36, 1.2.1.39, 1.2.1.41, 1.2.1.46, 1.2.1.47, 1.2.1.48, 1.2.1.5, 1.2.1.69, 1.2.1.8, 1.5.1.12
   H2O + acetaldehyde + NAD(+) <-> 2 H(+) + NADH(2-) + acetate  (intracellular)
   Genes: Plim_1868

3. ATP:acetate adenylyltransferase, EC 6.2.1.1
   H(+) + acetate + ATP <-> diphosphate(3-) + acetyl AMP  (intracellular)
   Genes: Plim_4118

4. acetyl adenylate:CoA acetyltransferase, EC 6.2.1.1
   H(+) + AMP + acetyl-CoA(4-) <-> CoA + acetyl AMP  (intracellular)
   Genes: Plim_4118

5. ATP:pyruvate,phosphate phosphotransferase, EC 2.7.9.1
   pyruvate + ATP + phosphate <-> H(+) + diphosphate(3-) + AMP + phosphoenolpyruvate  (intracellular)
   Genes: Plim_2420

6. ATP:pyruvate 2-O-phosphotransferase, EC 2.7.1.40
   pyruvate + ATP <-> H(+) + ADP + phosphoenolpyruvate  (intracellular)
   Genes: Plim_3274 or Plim_2031

7. ATP:oxaloacetate carboxy-lyase (transphosphorylating;phosphoenolpyruvate-forming), EC 4.1.1.49
   CO(2) + ADP + phosphoenolpyruvate <-> ATP + oxaloacetate  (intracellular)
   Genes: Plim_2259 or Plim_2699

8. (S)-malate:NAD+ oxidoreductase, EC 1.1.1.299, 1.1.1.37, 1.1.1.38
   H(+) + NADH(2-) + oxaloacetate <-> NAD(+) + (S)-malate  (intracellular)
   Genes: Plim_1133

9. (S)-malate hydro-lyase (fumarate-forming), EC 4.2.1.2
   H2O + fumarate(2-) <-> (S)-malate  (intracellular)
   Genes: Plim_0853

10. (S)-malate:NAD+ oxidoreductase (decarboxylating), EC 1.1.1.38, 1.1.1.39, 1.1.1.40, 4.1.1.3
   NAD(+) + (S)-malate <-> NADH(2-) + CO(2) + pyruvate  (intracellular)
   Genes: Plim_1786

11. pyruvate:thiamin diphosphate acetaldehydetransferase (decarboxylating), EC 1.2.4.1, 2.2.1.6, 4.1.1.1
   H(+) + H(+) + pyruvate + Thiamine diphosphate <-> CO(2) + 2-Hydroxyethyl-ThPP  (intracellular)
   Genes: Plim_3532 or Plim_1192 or Plim_1406 or Plim_3309 or Plim_3533

12. R03270, EC 1.2.4.1
   H(+) + [Dihydrolipoyllysine-residue acetyltransferase] S-acetyldihydrolipoyllysine + Thiamine diphosphate <-> 2-Hydroxyethyl-ThPP + Enzyme N6-(lipoyl)lysine  (intracellular)
   Genes: Plim_3532 or Plim_3309 or Plim_3533

13. enzyme N6-(dihydrolipoyl)lysine:NAD+ oxidoreductase, EC 1.8.1.4
   H(+) + NADH(2-) + Enzyme N6-(lipoyl)lysine <-> dihydrolipoylprotein + NAD(+)  (intracellular)
   Genes: Plim_3309 or Plim_0621 or Plim_0622 or Plim_3532 or Plim_3533

14. acetyl-CoA:enzyme N6-(dihydrolipoyl)lysine S-acetyltransferase, EC 2.3.1.12
   dihydrolipoylprotein + acetyl-CoA(4-) <-> CoA + [Dihydrolipoyllysine-residue acetyltransferase] S-acetyldihydrolipoyllysine  (intracellular)
   Genes: Plim_3533 or Plim_3309 or Plim_3532

15. (S)-Lactate:NAD+ oxidoreductase, EC 1.1.1.27
   H(+) + NADH(2-) + pyruvate <-> (S)-lactate + NAD(+)  (intracellular)
   Genes: Plim_1203 or Plim_1746

16. (S)-Lactate:ferricytochrome-c 2-oxidoreductase, EC 1.1.2.3
   2 H(+) + pyruvate + 2 ferrocytochrome c <-> (S)-lactate + 2 ferricytochrome c  (intracellular)
   Genes: Plim_1203 or Plim_1746

17. (S)-Lactate:oxaloacetate oxidoreductase, EC 1.1.99.7
   pyruvate + (S)-malate <-> (S)-lactate + oxaloacetate  (intracellular)
   Genes: Plim_1203 or Plim_1746

18. phosphate:oxaloacetate carboxy-lyase (adding phosphate;phosphoenolpyruvate-forming), EC 4.1.1.31
   H(+) + oxaloacetate + phosphate <-> CO(2) + H2O + phosphoenolpyruvate  (intracellular)
   Genes: Plim_2699 or Plim_2259

19. pyruvate:ferredoxin 2-oxidoreductase (CoA-acetylating), EC 1.2.7.-, 1.2.7.1
   H(+) + CO(2) + reduced ferredoxin + acetyl-CoA(4-) <-> CoA + oxidized ferredoxin + pyruvate  (intracellular)
   Genes: Plim_3309 or Plim_3532 or Plim_3533

20. NTP:pyruvate O2-phosphotransferase, EC 2.7.1.40
   pyruvate + ribonucleoside triphosphate <-> ribonucleoside diphosphate + phosphoenolpyruvate  (intracellular)
   Genes: Plim_3274

21. GTP:oxaloacetate carboxy-lyase (adding GTP;phosphoenolpyruvate-forming), EC 4.1.1.32
   H(+) + oxaloacetate + GTP <-> CO(2) + GDP(2-) + phosphoenolpyruvate  (intracellular)
   Genes: Plim_2259 or Plim_2699

22. ITP:oxaloacetate carboxy-lyase (adding ITP; phosphoenolpyruvate-forming), EC 4.1.1.32, 4.1.1.49
   H(+) + CO(2) + phosphoenolpyruvate + IDP <-> ITP(3-) + oxaloacetate  (intracellular)
   Genes: Plim_2259 or Plim_2699

23. (S)-malate:NADP+ oxidoreductase, EC 1.1.1.299, 1.1.1.82
   H(+) + oxaloacetate + NADPH <-> NADP(+) + (S)-malate  (intracellular)
   Genes: Plim_1133

24. Acetaldehyde:NADP+ oxidoreductase, EC 1.2.1.3, 1.2.1.4, 1.2.1.5
   H2O + NADP(+) + acetaldehyde <-> 2 H(+) + acetate + NADPH  (intracellular)
   Genes: Plim_1868

25. diphosphate:acetate phosphotransferase, EC 2.7.2.12
   acetyl phosphate(2-) + phosphate <-> diphosphate(3-) + acetate  (intracellular)
   Genes: Plim_1754

26. Acetate:CoA ligase (ADP-forming), EC 6.2.1.13
   CoA + acetate + ATP <-> acetyl-CoA(4-) + ADP + phosphate  (intracellular)
   Genes: Plim_4118

27. acetyl-CoA:3-methyl-2-oxobutanoate C-acetyltransferase (thioester-hydrolysing, carboxymethyl-forming), EC 2.3.3.13, 4.1.3.12
   H2O + acetyl-CoA(4-) + 3-methyl-2-oxobutanoate <-> H(+) + CoA + (2S)-2-isopropylmalate(2-)  (intracellular)
   Genes: Plim_0093 or Plim_2070

28. acetaldehyde:NAD+ oxidoreductase (CoA-acetylating), EC 1.2.1.10
   H(+) + NADH(2-) + acetyl-CoA(4-) <-> CoA + acetaldehyde + NAD(+)  (intracellular)
   Genes: Plim_1751

29. Acetyl-CoA:carbon-dioxide ligase (ADP-forming), EC 6.4.1.2
   H(+) + malonyl-CoA(5-) + ADP + phosphate <-> acetyl-CoA(4-) + ATP + bicarbonate  (intracellular)
   Genes: Plim_0063 or Plim_0064 or Plim_0650 or Plim_2174

30. Acetyl-CoA:formate C-acetyltransferase, EC 1.97.1.4, 2.3.1.54
   CoA + pyruvate <-> acetyl-CoA(4-) + formate  (intracellular)
   Genes: Plim_3309 or Plim_3532 or Plim_3533

31. ATP:pyruvate,water phosphotransferase, EC 2.7.9.2
   H2O + pyruvate + ATP <-> 2 H(+) + AMP + phosphoenolpyruvate + phosphate  (intracellular)
   Genes: Plim_3274

32. (R)-S-Lactoylglutathione hydrolase, EC 3.1.2.6
   H(+) + (R)-lactate + glutathione <-> (R)-S-lactoylglutathionate(1-) + H2O  (intracellular)
   Genes: Plim_1183

33. Succinate:ubiquinone oxidoreductase, EC 1.3.5.1
   succinate(2-) + Ubiquinone <-> Ubiquinol + fumarate(2-)  (intracellular)
   Genes: Plim_2451 or Plim_2452 or Plim_2453

Genes: Plim_1868, Plim_3532, Plim_1192, Plim_1406, Plim_3309, Plim_3533, Plim_1203, Plim_1746, Plim_3274, Plim_2031, Plim_0621, Plim_0622, Plim_2259, Plim_2699, Plim_0853, Plim_1133, Plim_0093, Plim_2070, Plim_1751, Plim_1754, Plim_2420, Plim_1183, Plim_1786, Plim_4118, Plim_0063, Plim_0064, Plim_0650, Plim_2174, Plim_2451, Plim_2452, Plim_2453